One subsystem of model_updatedBiggDatabase (BioSystemsUM/bit-analysis), a genome-scale metabolic model of an organism or community that the file does not name: 466 reactions and 48 genes (part 1 of 3).
The model file names no subsystems; reactions are grouped by the subsystem or pathway that their identifiers have in BiGG, VMH, KEGG or MetaCyc, so a group may be only a fragment of its pathway.

reaction | equation | compartment | EC | gene rule | PMID
Lpipecol e⇌Lpipecol c | Lpipecol e L-pipecolic acid; piperidine-2-carboxylic acid [extracellular space] <-> Lpipecol c L-pipecolic acid; piperidine-2-carboxylic acid [cytosol] | several | - | - | -
fe2 m⇌fe2 c | fe2 m Fe2+ mitochondria [mitochondria] <-> fe2 c Fe2+ mitochondria [cytosol] | several | - | - | -
dag pf 18 2 20 4 c⇌dag pf 18 2 20 4 g | dag pf 18 2 20 4 c Diacylglycerol(plasmodium,C18:2,C20:4) [cytosol] <-> dag pf 18 2 20 4 g Diacylglycerol(plasmodium,C18:2,C20:4) [golgi apparatus] | several | - | - | -
o2 e⇌o2 c | o2 e O2 O2 [extracellular space] <-> o2 c O2 O2 [cytosol] | several | - | - | -
gam6p e⇌gam6p c | gam6p e D-Glucosamine 6-phosphate [extracellular space] <-> gam6p c D-Glucosamine 6-phosphate [cytosol] | several | - | - | -
glyclt_e⇌ | glyclt e Glycolate C2H3O3 [extracellular space] -> glyclt_e_Glycolate C2H3O3_C2H3O3 [outside] | several | - | - | -
amet c⇌amet g | amet c S-Adenosyl-L-methionine [cytosol] <-> amet g S-Adenosyl-L-methionine [golgi apparatus] | several | - | - | -
gacpail pf 18 0 18 1 16 0 c→gacpail pf 18 0 18 1 16 0 r | gacpail pf 18 0 18 1 16 0 c Glucosaminyl-acylphosphatidyl inositol(plasmodium,C18:0,C18:1,inositol-C16:0) [cytosol] -> gacpail pf 18 0 18 1 16 0 r Glucosaminyl-acylphosphatidyl inositol(plasmodium,C18:0,C18:1,inositol-C16:0) [endoplasmic reticulum] | several | - | - | -
atp c+h2o c+ser L e→adp c+h c+pi c+ser L c | atp c ATP C10H12N5O13P3 [cytosol] + h2o c H2O H2O [cytosol] + ser L e L-Serine [extracellular space] -> pi c Phosphate [cytosol] + adp c ADP C10H12N5O10P2 [cytosol] + h c H+ [cytosol] + ser L c L-Serine [cytosol] | several | - | NP_216361 or YP_177727 or NP_216112 or NP_218185 | -
h e+man6p e⇌h c+man6p c | h e H+ [extracellular space] + man6p e D-Mannose 6-phosphate [extracellular space] <-> h c H+ [cytosol] + man6p c D-Mannose 6-phosphate [cytosol] | several | - | - | -
h e+argp e⇌h c+argp c | h e H+ [extracellular space] + argp e L Arginine phosphate C6H14N4O5P [extracellular space] <-> h c H+ [cytosol] + argp c L Arginine phosphate C6H14N4O5P [cytosol] | several | - | - | -
h e+btd RR e⇌h c+btd RR c | h e H+ [extracellular space] + btd_RR_e_ R R 2 3 Butanediol C4H10O2 [extracellular space] <-> h c H+ [cytosol] + btd_RR_c_ R R 2 3 Butanediol C4H10O2 [cytosol] | several | - | - | -
h e+pi e⇌h c+pi c | pi e Phosphate [extracellular space] + h e H+ [extracellular space] <-> pi c Phosphate [cytosol] + h c H+ [cytosol] | several | - | NP_215042 | -
ac e+h e⇌ac c+h c | ac e Acetate [extracellular space] + h e H+ [extracellular space] <-> ac c Acetate [cytosol] + h c H+ [cytosol] | several | - | - | -
h e+inost e⇌h c+inost c | h e H+ [extracellular space] + inost e Myo-Inositol [extracellular space] <-> h c H+ [cytosol] + inost c Myo-Inositol [cytosol] | several | - | NP_215627 | -
na1 c+h e⇌h c+na1 e | na1 c Sodium [cytosol] + h e H+ [extracellular space] <-> h c H+ [cytosol] + na1 e Sodium [extracellular space] | several | - | NP_216798 | -
cmp e+h e⇌cmp c+h c | h e H+ [extracellular space] + cmp e CMP C9H12N3O8P [extracellular space] <-> h c H+ [cytosol] + cmp c CMP C9H12N3O8P [cytosol] | several | - | - | -
cmp c⇌cmp h | cmp c CMP C9H12N3O8P [cytosol] <-> cmp h CMP C9H12N3O8P [chloroplast] | several | - | - | -
4abut e+h e⇌4abut c+h c | 4abut e 4-Aminobutanoate [extracellular space] + h e H+ [extracellular space] <-> 4abut c 4-Aminobutanoate [cytosol] + h c H+ [cytosol] | several | - | NP_214721 or NP_216252 or NP_218219 | -
gmp e+h e⇌gmp c+h c | gmp e GMP C10H12N5O8P [extracellular space] + h e H+ [extracellular space] <-> h c H+ [cytosol] + gmp c GMP C10H12N5O8P [cytosol] | several | - | - | -
h e+2hxmp e⇌h c+2hxmp c | 2hxmp e 2 Hydroxymethyl phenol C7H8O2 [extracellular space] + h e H+ [extracellular space] <-> h c H+ [cytosol] + 2hxmp c 2 Hydroxymethyl phenol C7H8O2 [cytosol] | several | - | - | -
h e+spmd e⇌h c+spmd c | h e H+ [extracellular space] + spmd e Spermidine [extracellular space] <-> h c H+ [cytosol] + spmd c Spermidine [cytosol] | several | - | - | -
5mtr e+h e⇌5mtr c+h c | h e H+ [extracellular space] + 5mtr e 5-Methylthio-D-ribose [extracellular space] <-> h c H+ [cytosol] + 5mtr c 5-Methylthio-D-ribose [cytosol] | several | - | - | -
3cmp e+h e⇌h c+3cmp c | h e H+ [extracellular space] + 3cmp e 3 CMP C9H12N3O8P [extracellular space] <-> h c H+ [cytosol] + 3cmp c 3 CMP C9H12N3O8P [cytosol] | several | - | - | -
glc D e+h e⇌glc D c+h c | h e H+ [extracellular space] + glc D e D-Glucose [extracellular space] <-> h c H+ [cytosol] + glc D c D-Glucose [cytosol] | several | - | - | -
2.0h c+0.5o2 c+mql7 c⇌h2o c+2.0h e+mqn7 c | 2 h c H+ [cytosol] + mql7_c_Menaquinol 7 C46H66O2 [cytosol] + 0.5 o2 c O2 O2 [cytosol] -> mqn7_c_Menaquinone 7 C46H64O2 [cytosol] + 2 h e H+ [extracellular space] + h2o c H2O H2O [cytosol] | several | - | NP_214591 and NP_215031 | - Closed in the default model.
h e+rmn e→h c+rmn c | h e H+ [extracellular space] + rmn e L-Rhamnose [extracellular space] -> h c H+ [cytosol] + rmn c L-Rhamnose [cytosol] | several | - | - | -
h e+ump e⇌h c+ump c | h e H+ [extracellular space] + ump e UMP C9H11N2O9P [extracellular space] <-> h c H+ [cytosol] + ump c UMP C9H11N2O9P [cytosol] | several | - | - | -
acac e+h e⇌acac c+h c | h e H+ [extracellular space] + acac e Acetoacetate [extracellular space] <-> h c H+ [cytosol] + acac c Acetoacetate [cytosol] | several | - | - | -
h e+citr L e⇌citr L c+h c | h e H+ [extracellular space] + citr L e L-Citrulline [extracellular space] <-> h c H+ [cytosol] + citr L c L-Citrulline [cytosol] | several | - | - | -
k c+h e⇌h c+k e | h e H+ [extracellular space] + k c Potassium [cytosol] <-> h c H+ [cytosol] + k e Potassium [extracellular space] | several | - | - | -
h e+man1p e⇌h c+man1p c | man1p e D-Mannose 1-phosphate [extracellular space] + h e H+ [extracellular space] <-> h c H+ [cytosol] + man1p c D-Mannose 1-phosphate [cytosol] | several | - | - | -
alltn e+h e⇌alltn c+h c | h e H+ [extracellular space] + alltn e Allantoin [extracellular space] <-> h c H+ [cytosol] + alltn c Allantoin [cytosol] | several | - | - | -
h e+mal L e⇌h c+mal L c | h e H+ [extracellular space] + mal L e L-Malate [extracellular space] <-> h c H+ [cytosol] + mal L c L-Malate [cytosol] | several | - | NP_215015 | -
h e+chor e⇌chor c+h c | h e H+ [extracellular space] + chor e Chorismate [extracellular space] <-> h c H+ [cytosol] + chor c Chorismate [cytosol] | several | - | - | -
3ump e+h e⇌h c+3ump c | h e H+ [extracellular space] + 3ump e 3 UMP C9H11N2O9P [extracellular space] <-> h c H+ [cytosol] + 3ump c 3 UMP C9H11N2O9P [cytosol] | several | - | - | -
gly e+h e⇌gly c+h c | h e H+ [extracellular space] + gly e Glycine [extracellular space] <-> h c H+ [cytosol] + gly c Glycine [cytosol] | several | - | - | -
gly h⇌gly c | gly h Glycine [chloroplast] <-> gly c Glycine [cytosol] | several | - | - | -
gly c⇌gly m | gly c Glycine [cytosol] <-> gly m Glycine [mitochondria] | several | - | - | -
glu L e+h e⇌glu L c+h c | glu L e L-Glutamate [extracellular space] + h e H+ [extracellular space] <-> h c H+ [cytosol] + glu L c L-Glutamate [cytosol] | several | - | NP_215015 | -
glu L c⇌glu L h | glu L c L-Glutamate [cytosol] <-> glu L h L-Glutamate [chloroplast] | several | - | - | -
h e+thym e⇌h c+thym c | h e H+ [extracellular space] + thym e Thymine C5H6N2O2 [extracellular space] <-> h c H+ [cytosol] + thym c Thymine C5H6N2O2 [cytosol] | several | - | - | -
3amp e+h e⇌h c+3amp c | 3amp e 3 AMP C10H12N5O7P [extracellular space] + h e H+ [extracellular space] <-> h c H+ [cytosol] + 3amp c 3 AMP C10H12N5O7P [cytosol] | several | - | - | -
h e+pep e⇌h c+pep c | h e H+ [extracellular space] + pep e Phosphoenolpyruvate [extracellular space] <-> h c H+ [cytosol] + pep c Phosphoenolpyruvate [cytosol] | several | - | - | -
etoh c+h e⇌h c+etoh e | etoh c Ethanol [cytosol] + h e H+ [extracellular space] <-> h c H+ [cytosol] + etoh e Ethanol [extracellular space] | several | - | - | -
etoh e⇌etoh c | etoh e Ethanol [extracellular space] <-> etoh c Ethanol [cytosol] | several | - | - | -
h e⇌h c | h e H+ [extracellular space] <-> h c H+ [cytosol] | several | - | - | -
h e+pser D e⇌h c+pser D c | h e H+ [extracellular space] + pser D e D-O-Phosphoserine [extracellular space] <-> h c H+ [cytosol] + pser D c D-O-Phosphoserine [cytosol] | several | - | - | -
h e+6pgc e⇌6pgc c+h c | h e H+ [extracellular space] + 6pgc e 6-Phospho-D-gluconate [extracellular space] <-> h c H+ [cytosol] + 6pgc c 6-Phospho-D-gluconate [cytosol] | several | - | - | -
h e+pser L e⇌h c+pser L c | pser L e O-Phospho-L-serine [extracellular space] + h e H+ [extracellular space] <-> pser L c O-Phospho-L-serine [cytosol] + h c H+ [cytosol] | several | - | - | -
h e+fol e⇌h c+fol c | fol e Folate [extracellular space] + h e H+ [extracellular space] <-> h c H+ [cytosol] + fol c Folate [cytosol] | several | - | - | -
h e+2pglyc e⇌2pglyc c+h c | h e H+ [extracellular space] + 2pglyc e 2-Phosphoglycolate [extracellular space] <-> h c H+ [cytosol] + 2pglyc c 2-Phosphoglycolate [cytosol] | several | - | - | -
dtmp e+h e⇌dtmp c+h c | dtmp e DTMP C10H13N2O8P [extracellular space] + h e H+ [extracellular space] <-> h c H+ [cytosol] + dtmp c DTMP C10H13N2O8P [cytosol] | several | - | - | -
h e+pyr e⇌h c+pyr c | h e H+ [extracellular space] + pyr e Pyruvate [extracellular space] <-> h c H+ [cytosol] + pyr c Pyruvate [cytosol] | several | - | - | -
h e+hqn e⇌h c+hqn c | h e H+ [extracellular space] + hqn e Hydroquinone [extracellular space] <-> h c H+ [cytosol] + hqn c Hydroquinone [cytosol] | several | - | - | -
h e+lac L e⇌h c+lac L c | h e H+ [extracellular space] + lac L e L-Lactate [extracellular space] <-> h c H+ [cytosol] + lac L c L-Lactate [cytosol] | several | - | - | -
h e+tmp e⇌h c+tmp c | h e H+ [extracellular space] + tmp e Trimetaphosphate P3O9 [extracellular space] <-> h c H+ [cytosol] + tmp c Trimetaphosphate P3O9 [cytosol] | several | - | - | -
3gmp e+h e⇌h c+3gmp c | 3gmp e Guanosine 3 phosphate C10H12N5O8P [extracellular space] + h e H+ [extracellular space] <-> h c H+ [cytosol] + 3gmp c Guanosine 3 phosphate C10H12N5O8P [cytosol] | several | - | - | -
amp e+h e⇌amp c+h c | amp e AMP C10H12N5O7P [extracellular space] + h e H+ [extracellular space] <-> amp c AMP C10H12N5O7P [cytosol] + h c H+ [cytosol] | several | - | - | -
23dhb c+h c→d23hb e | h c H+ [cytosol] + 23dhb c 2,3-Dihydroxybenzoate [cytosol] -> d23hb e 2,3-dihydroxybenzoate [extracellular space] | several | - | - | -
glyb e+h e⇌glyb c+h c | h e H+ [extracellular space] + glyb e Glycine betaine [extracellular space] <-> h c H+ [cytosol] + glyb c Glycine betaine [cytosol] | several | - | NP_215742 | -
h e+ptrc e⇌h c+ptrc c | h e H+ [extracellular space] + ptrc e Putrescine [extracellular space] <-> h c H+ [cytosol] + ptrc c Putrescine [cytosol] | several | - | - | -
h2o c+pep c+man6pglyc e→3.0h c+man6pglyc c+pi c+pyr c | man6pglyc e 2(alpha-D-Mannosyl-6-phosphate)-D-glycerate [extracellular space] + pep c Phosphoenolpyruvate [cytosol] + h2o c H2O H2O [cytosol] -> pi c Phosphate [cytosol] + 3 h c H+ [cytosol] + man6pglyc c 2(alpha-D-Mannosyl-6-phosphate)-D-glycerate [cytosol] + pyr c Pyruvate [cytosol] | several | - | - | -
2.0pi c+f6p e→f6p c+2.0pi e | 2 pi c Phosphate [cytosol] + f6p e D-Fructose 6-phosphate [extracellular space] -> 2 pi e Phosphate [extracellular space] + f6p c D-Fructose 6-phosphate [cytosol] | several | - | - | -
atp c+h2o c+pi e→adp c+h c+2.0pi c | pi e Phosphate [extracellular space] + atp c ATP C10H12N5O13P3 [cytosol] + h2o c H2O H2O [cytosol] -> 2 pi c Phosphate [cytosol] + adp c ADP C10H12N5O10P2 [cytosol] + h c H+ [cytosol] | several | 3.6.3.27 | NP_216361 or NP_218185 | -
2.0pi c+g1p e→g1p c+2.0pi e | 2 pi c Phosphate [cytosol] + g1p e D-Glucose 1-phosphate [extracellular space] -> 2 pi e Phosphate [extracellular space] + g1p c D-Glucose 1-phosphate [cytosol] | several | - | - | -
pi c⇌pi e | pi c Phosphate [cytosol] <-> pi e Phosphate [extracellular space] | several | - | - | -
2.0pi c+g6p e→g6p c+2.0pi e | 2 pi c Phosphate [cytosol] + g6p e D-Glucose 6-phosphate [extracellular space] -> 2 pi e Phosphate [extracellular space] + g6p c D-Glucose 6-phosphate [cytosol] | several | - | - | -
pep c+acgal e→pyr c+acgal6p c | acgal e N-Acetyl-D-galactosamine [extracellular space] + pep c Phosphoenolpyruvate [cytosol] -> acgal6p c N Acetyl D galactosamine 6 phosphate C8H16NO9P [cytosol] + pyr c Pyruvate [cytosol] | several | - | - | -
h2o c+pep c+uaccg e→3.0h c+pi c+pyr c+uaccg c | uaccg e UDP-N-acetyl-3-O-(1-carboxyvinyl)-D-glucosamine [extracellular space] + pep c Phosphoenolpyruvate [cytosol] + h2o c H2O H2O [cytosol] -> pi c Phosphate [cytosol] + 3 h c H+ [cytosol] + uaccg c UDP-N-acetyl-3-O-(1-carboxyvinyl)-D-glucosamine [cytosol] + pyr c Pyruvate [cytosol] | several | - | - | -
pep c+fuc e→fc1p c+pyr c | fuc e L-fuculose [extracellular space] + pep c Phosphoenolpyruvate [cytosol] -> pyr c Pyruvate [cytosol] + fc1p c L-Fuculose 1-phosphate [cytosol] | several | - | - | -
pep c+galt e→galt1p c+pyr c | galt e Galactitol [extracellular space] + pep c Phosphoenolpyruvate [cytosol] -> galt1p c Galactitol 1-phosphate [cytosol] + pyr c Pyruvate [cytosol] | several | - | - | -
atp c+h2o c+k e→adp c+h c+k c+pi c | atp c ATP C10H12N5O13P3 [cytosol] + h2o c H2O H2O [cytosol] + k e Potassium [extracellular space] -> pi c Phosphate [cytosol] + adp c ADP C10H12N5O10P2 [cytosol] + h c H+ [cytosol] + k c Potassium [cytosol] | several | 3.6.3.10, 3.6.3.12 | YP_177793 and NP_214780 and NP_216521 | -
h e+raffin e→h c+raffin c | raffin e Raffinose C18H32O16 [extracellular space] + h e H+ [extracellular space] -> raffin c Raffinose C18H32O16 [cytosol] + h c H+ [cytosol] | several | - | - | -
gal bD e+h e→h c+gal bD c | h e H+ [extracellular space] + gal bD e Beta D-Galactose [extracellular space] -> h c H+ [cytosol] + gal bD c Beta D-Galactose [cytosol] | several | - | NP_217161 or NP_215788 or NP_218254 | -
h e+ser D e→h c+ser D c | h e H+ [extracellular space] + ser D e D-Serine [extracellular space] -> h c H+ [cytosol] + ser D c D-Serine [cytosol] | several | - | - | -
arab L e+h e→arab L c+h c | h e H+ [extracellular space] + arab L e L-Arabinose [extracellular space] -> h c H+ [cytosol] + arab L c L-Arabinose [cytosol] | several | - | NP_217161 or NP_215788 or NP_218254 or NP_215627 | -
h e+pala e→h c+pala c | h e H+ [extracellular space] + pala e Palatinose C12H22O11 [extracellular space] -> h c H+ [cytosol] + pala c Palatinose C12H22O11 [cytosol] | several | - | - | -
h e+phe L e→h c+phe L c | h e H+ [extracellular space] + phe L e L-Phenylalanine [extracellular space] -> h c H+ [cytosol] + phe L c L-Phenylalanine [cytosol] | several | - | - | -
h e+his L e→h c+his L c | h e H+ [extracellular space] + his L e L-Histidine [extracellular space] -> h c H+ [cytosol] + his L c L-Histidine [cytosol] | several | - | NP_214721 or NP_216252 or NP_218219 | -
h e+mal D e→h c+mal D c | h e H+ [extracellular space] + mal D e D-Malate [extracellular space] -> h c H+ [cytosol] + mal D c D-Malate [cytosol] | several | - | - | -
h e+hxan e→h c+hxan c | hxan e Hypoxanthine [extracellular space] + h e H+ [extracellular space] -> h c H+ [cytosol] + hxan c Hypoxanthine [cytosol] | several | - | - | -
fum e+h e→fum c+h c | fum e Fumarate [extracellular space] + h e H+ [extracellular space] -> h c H+ [cytosol] + fum c Fumarate [cytosol] | several | - | NP_215015 | -
fum e⇌fum c | fum e Fumarate [extracellular space] <-> fum c Fumarate [cytosol] | several | - | - | -
h e+sucr e→h c+sucr c | sucr e Sucrose C12H22O11 [extracellular space] + h e H+ [extracellular space] -> sucr_c_Sucrose C12H22O11 [cytosol] + h c H+ [cytosol] | several | - | NP_217161 or NP_215788 or NP_218254 | -
met L c+h e→h c+met L e | h e H+ [extracellular space] + met L c L-Methionine [cytosol] -> h c H+ [cytosol] + met L e L-Methionine [extracellular space] | several | - | - | -
leu L c+met L e⇌met L c+leu L e | met L e L-Methionine [extracellular space] + leu L c L-Leucine [cytosol] <-> leu L e L-Leucine [extracellular space] + met L c L-Methionine [cytosol] | several | - | - | -
leu L c+ile L e⇌ile L c+leu L e | leu L c L-Leucine [cytosol] + ile L e L-Isoleucine [extracellular space] <-> ile L c L-Isoleucine [cytosol] + leu L e L-Leucine [extracellular space] | several | - | - | -
ile L c+met L e⇌met L c+ile L e | ile L c L-Isoleucine [cytosol] + met L e L-Methionine [extracellular space] <-> met L c L-Methionine [cytosol] + ile L e L-Isoleucine [extracellular space] | several | - | - | -
atp c+h2o c+ile L e→adp c+h c+ile L c+pi c | ile L e L-Isoleucine [extracellular space] + atp c ATP C10H12N5O13P3 [cytosol] + h2o c H2O H2O [cytosol] -> pi c Phosphate [cytosol] + adp c ADP C10H12N5O10P2 [cytosol] + h c H+ [cytosol] + ile L c L-Isoleucine [cytosol] | several | - | NP_216361 or YP_177727 or NP_216112 or NP_218185 | -
ile L c+ala L e⇌ala L c+ile L e | ile L c L-Isoleucine [cytosol] + ala L e L-Alanine [extracellular space] <-> ala L c L-Alanine [cytosol] + ile L e L-Isoleucine [extracellular space] | several | - | - | -
leu L c+ala L e⇌ala L c+leu L e | leu L c L-Leucine [cytosol] + ala L e L-Alanine [extracellular space] <-> leu L e L-Leucine [extracellular space] + ala L c L-Alanine [cytosol] | several | - | - | -
met L c+ala L e⇌ala L c+met L e | met L c L-Methionine [cytosol] + ala L e L-Alanine [extracellular space] <-> met L e L-Methionine [extracellular space] + ala L c L-Alanine [cytosol] | several | - | - | -
atp c+h2o c+met L e→adp c+h c+met L c+pi c | met L e L-Methionine [extracellular space] + atp c ATP C10H12N5O13P3 [cytosol] + h2o c H2O H2O [cytosol] -> pi c Phosphate [cytosol] + adp c ADP C10H12N5O10P2 [cytosol] + h c H+ [cytosol] + met L c L-Methionine [cytosol] | several | - | NP_216361 or YP_177727 or NP_216112 or NP_218185 | -
atp c+h2o c+leu L e→adp c+h c+leu L c+pi c | leu L e L-Leucine [extracellular space] + atp c ATP C10H12N5O13P3 [cytosol] + h2o c H2O H2O [cytosol] -> pi c Phosphate [cytosol] + adp c ADP C10H12N5O10P2 [cytosol] + h c H+ [cytosol] + leu L c L-Leucine [cytosol] | several | - | NP_216361 or YP_177727 or NP_216112 or NP_218185 | -
asp L e+h e→asp L c+h c | h e H+ [extracellular space] + asp L e L-Aspartate [extracellular space] -> h c H+ [cytosol] + asp L c L-Aspartate [cytosol] | several | - | - | -
asp L c⇌asp L e | asp L c L-Aspartate [cytosol] <-> asp L e L-Aspartate [extracellular space] | several | - | - | -
atp c+h2o c+asp L e→adp c+asp L c+h c+pi c | asp L e L-Aspartate [extracellular space] + atp c ATP C10H12N5O13P3 [cytosol] + h2o c H2O H2O [cytosol] -> pi c Phosphate [cytosol] + adp c ADP C10H12N5O10P2 [cytosol] + h c H+ [cytosol] + asp L c L-Aspartate [cytosol] | several | 3.6.3.21 | NP_216361 or YP_177727 or NP_216112 or NP_218185 | -
gal e+h e→gal c+h c | h e H+ [extracellular space] + gal e D-Galactose [extracellular space] -> h c H+ [cytosol] + gal c D-Galactose [cytosol] | several | - | NP_215627 | -
h e+2pg e→2pg c+h c | h e H+ [extracellular space] + 2pg e D-Glycerate 2-phosphate [extracellular space] -> h c H+ [cytosol] + 2pg c D-Glycerate 2-phosphate [cytosol] | several | - | - | -
h e+mn2 e→h c+mn2 c | h e H+ [extracellular space] + mn2 e Manganese [extracellular space] -> h c H+ [cytosol] + mn2 c Manganese [cytosol] | several | - | YP_178001 | -
h e+glc aD e→h c+glc aD c | h e H+ [extracellular space] + glc aD e Alpha D-glucose [extracellular space] -> h c H+ [cytosol] + glc aD c Alpha D-glucose [cytosol] | several | - | NP_217161 or NP_215788 or NP_218254 | -
h e+uri e→h c+uri c | h e H+ [extracellular space] + uri e Uridine [extracellular space] -> h c H+ [cytosol] + uri c Uridine [cytosol] | several | - | - | -
h e+ribflv e→h c+ribflv c | h e H+ [extracellular space] + ribflv e Riboflavin C17H20N4O6 [extracellular space] -> h c H+ [cytosol] + ribflv c Riboflavin C17H20N4O6 [cytosol] | several | - | - | -
ribflv e⇌ribflv c | ribflv e Riboflavin C17H20N4O6 [extracellular space] <-> ribflv c Riboflavin C17H20N4O6 [cytosol] | several | - | - | -
h e+dextrin e→h c+dextrin c | dextrin e Dextrin C12H20O10 [extracellular space] + h e H+ [extracellular space] -> dextrin c Dextrin C12H20O10 [cytosol] + h c H+ [cytosol] | several | - | - | -
h e+man e→h c+man c | man e D-Mannose [extracellular space] + h e H+ [extracellular space] -> man c D-Mannose [cytosol] + h c H+ [cytosol] | several | - | NP_217161 or NP_215788 or NP_218254 | -
cgly e+h e→cgly c+h c | h e H+ [extracellular space] + cgly e Cys Gly C5H10N2O3S [extracellular space] -> h c H+ [cytosol] + cgly c Cys Gly C5H10N2O3S [cytosol] | several | - | - | -
adn e+h e→adn c+h c | h e H+ [extracellular space] + adn e Adenosine [extracellular space] -> h c H+ [cytosol] + adn c Adenosine [cytosol] | several | - | - | -
acnam e+h e→acnam c+h c | h e H+ [extracellular space] + acnam e N-Acetylneuraminate [extracellular space] -> h c H+ [cytosol] + acnam c N-Acetylneuraminate [cytosol] | several | - | NP_217161 or NP_215788 or NP_218254 | -
ade e+h e→ade c+h c | h e H+ [extracellular space] + ade e Adenine [extracellular space] -> ade c Adenine [cytosol] + h c H+ [cytosol] | several | - | - | -
h e+ser L e→h c+ser L c | h e H+ [extracellular space] + ser L e L-Serine [extracellular space] -> h c H+ [cytosol] + ser L c L-Serine [cytosol] | several | - | - | -
ser L c⇌ser L h | ser L c L-Serine [cytosol] <-> ser L h L-Serine [chloroplast] | several | - | - | -
ser L c⇌ser L m | ser L c L-Serine [cytosol] <-> ser L m L-Serine [mitochondria] | several | - | - | -
dad 2 e+h e→dad 2 c+h c | h e H+ [extracellular space] + dad 2 e Deoxyadenosine [extracellular space] -> h c H+ [cytosol] + dad 2 c Deoxyadenosine [cytosol] | several | - | - | -
h e+glx e→glx c+h c | h e H+ [extracellular space] + glx e Glyoxylate [extracellular space] -> h c H+ [cytosol] + glx c Glyoxylate [cytosol] | several | - | - | -
h e+malt e→h c+malt c | h e H+ [extracellular space] + malt e Maltose C12H22O11 [extracellular space] -> h c H+ [cytosol] + malt c Maltose C12H22O11 [cytosol] | several | - | NP_217161 or NP_215788 or NP_218254 | -
h e+so4 e→h c+so4 c | so4 e Sulfate [extracellular space] + h e H+ [extracellular space] -> h c H+ [cytosol] + so4 c Sulfate [cytosol] | several | - | NP_215374 or NP_217511 | -
h e+thymd e→h c+thymd c | thymd e Thymidine C10H14N2O5 [extracellular space] + h e H+ [extracellular space] -> thymd c Thymidine C10H14N2O5 [cytosol] + h c H+ [cytosol] | several | - | - | -
h e+cellb e→h c+cellb c | h e H+ [extracellular space] + cellb e Cellobiose [extracellular space] -> h c H+ [cytosol] + cellb c Cellobiose [cytosol] | several | - | NP_217161 or NP_215788 or NP_218254 | -
dcyt e+h e→dcyt c+h c | h e H+ [extracellular space] + dcyt e Deoxycytidine [extracellular space] -> h c H+ [cytosol] + dcyt c Deoxycytidine [cytosol] | several | - | - | -
h e+melib e→h c+melib c | melib e Melibiose C12H22O11 [extracellular space] + h e H+ [extracellular space] -> h c H+ [cytosol] + melib c Melibiose C12H22O11 [cytosol] | several | - | - | -
h e+3pg e→3pg c+h c | h e H+ [extracellular space] + 3pg e 3-Phospho-D-glycerate [extracellular space] -> h c H+ [cytosol] + 3pg c 3-Phospho-D-glycerate [cytosol] | several | - | - | -
h e+ins e→h c+ins c | h e H+ [extracellular space] + ins e Inosine [extracellular space] -> h c H+ [cytosol] + ins c Inosine [cytosol] | several | - | - | -
acmana e+h e→acmana c+h c | acmana e N-Acetyl-D-mannosamine [extracellular space] + h e H+ [extracellular space] -> acmana c N-Acetyl-D-mannosamine [cytosol] + h c H+ [cytosol] | several | - | - | -
atp c+h2o c+na1 e→adp c+h c+na1 c+pi c | na1 e Sodium [extracellular space] + atp c ATP C10H12N5O13P3 [cytosol] + h2o c H2O H2O [cytosol] -> pi c Phosphate [cytosol] + adp c ADP C10H12N5O10P2 [cytosol] + h c H+ [cytosol] + na1 c Sodium [cytosol] | several | - | NP_217460 or NP_218162 or NP_215001 or NP_215622 | -
glu L e+na1 e→glu L c+na1 c | na1 e Sodium [extracellular space] + glu L e L-Glutamate [extracellular space] -> na1 c Sodium [cytosol] + glu L c L-Glutamate [cytosol] | several | - | NP_215015 | -
lcts_e⇌ | lcts e Lactose C12H22O11 [extracellular space] -> lcts_e_Lactose C12H22O11_C12H22O11 [outside] | several | - | - | -
ocdca_e⇌ | ocdca e Octadecanoate (n-C18:0) [extracellular space] -> ocdca_e_Octadecanoate (n-C18:0)_C18H35O2 [outside] | several | - | - | -
nad c⇌nad h | nad c Nicotinamide adenine dinucleotide [cytosol] <-> nad h Nicotinamide adenine dinucleotide [chloroplast] | several | - | - | -
3gmp_e⇌ | 3gmp e Guanosine 3 phosphate C10H12N5O8P [extracellular space] -> 3gmp_e_Guanosine 3 phosphate C10H12N5O8P_C10H12N5O8P [outside] | several | - | - | -
ocdcea e⇌ocdcea c | ocdcea e Octadecenoate (n-C18:1) [extracellular space] <-> ocdcea c Octadecenoate (n-C18:1) [cytosol] | several | - | - | -
pchol pf 16 0 18 2 c⇌pchol pf 16 0 18 2 g | pchol pf 16 0 18 2 c Phosphatidyl choline(plasmodium,C16:0,C18:2) [cytosol] <-> pchol pf 16 0 18 2 g Phosphatidyl choline(plasmodium,C16:0,C18:2) [golgi apparatus] | several | - | - | -
atp c+h2o c+cyst L e→adp c+cyst L c+h c+pi c | cyst L e L-Cystathionine [extracellular space] + atp c ATP C10H12N5O13P3 [cytosol] + h2o c H2O H2O [cytosol] -> pi c Phosphate [cytosol] + adp c ADP C10H12N5O10P2 [cytosol] + h c H+ [cytosol] + cyst L c L-Cystathionine [cytosol] | several | - | - | -
ribflv_e⇌ | ribflv e Riboflavin C17H20N4O6 [extracellular space] <-> ribflv_e_Riboflavin C17H20N4O6_C17H20N4O6 [outside] | several | - | - | -
23dappa e→23dappa c | 23dappa e 2,3-diaminopropionate [extracellular space] -> 23dappa c 2,3-diaminopropionate [cytosol] | several | - | - | -
sula_e⇌ | sula e Sulfoacetate C2H2O5S [extracellular space] -> sula_e_Sulfoacetate C2H2O5S_C2H2O5S [outside] | several | - | - | -
dxyl5p_c⇌ | dxyl5p c 1-deoxy-D-xylulose 5-phosphate [cytosol] <-> dxyl5p_c_1-deoxy-D-xylulose 5-phosphate_C5H9O7P [outside] | several | - | - | -
lipt_e⇌ | lipt e Lipoate C8H13O2S2 [extracellular space] -> lipt_e_Lipoate C8H13O2S2_C8H13O2S2 [outside] | several | - | - | -
akg e⇌akg c | akg e 2-Oxoglutarate [extracellular space] <-> akg c 2-Oxoglutarate [cytosol] | several | - | - | -
akg c⇌akg h | akg c 2-Oxoglutarate [cytosol] <-> akg h 2-Oxoglutarate [chloroplast] | several | - | - | -
dag pf 20 4 18 2 c⇌dag pf 20 4 18 2 g | dag pf 20 4 18 2 c Diacylglycerol(plasmodium,C20:4,C18:2) [cytosol] <-> dag pf 20 4 18 2 g Diacylglycerol(plasmodium,C20:4,C18:2) [golgi apparatus] | several | - | - | -
nac e⇌nac c | nac e Nicotinate [extracellular space] <-> nac c Nicotinate [cytosol] | several | - | - | -
pydxn e⇌pydxn c | pydxn e Pyridoxine [extracellular space] <-> pydxn c Pyridoxine [cytosol] | several | - | - | -
atp c+h2o c+asn L e→adp c+asn L c+h c+pi c | asn L e L-Asparagine [extracellular space] + atp c ATP C10H12N5O13P3 [cytosol] + h2o c H2O H2O [cytosol] -> pi c Phosphate [cytosol] + adp c ADP C10H12N5O10P2 [cytosol] + h c H+ [cytosol] + asn L c L-Asparagine [cytosol] | several | - | NP_216361 or YP_177727 or NP_216112 or NP_218185 | -
dag pf 18 1 18 2 r⇌dag pf 18 1 18 2 c | dag pf 18 1 18 2 r Diacylglycerol(plasmodium,C18:1,C18:2) [endoplasmic reticulum] <-> dag pf 18 1 18 2 c Diacylglycerol(plasmodium,C18:1,C18:2) [cytosol] | several | - | - | -

Subsystem: Transport